. (ModelSEED/MicrobiomeNotebooks): Tryptophan metabolism
Organism: an organism or community that the file does not name
3 reactions and 2 genes.
The model file names no subsystems; reactions are grouped by the subsystem or pathway that their identifiers have in BiGG, VMH, KEGG or MetaCyc, so a group may be only a fragment of its pathway.

- H2O + Indole-3-acetamide → NH3 + Indoleacetate in the cytosol. Indole-3-acetamide amidohydrolase (EC 3.5.1.4), encoded by NCJBIN_13010 or NCJBIN_18845.
- 2-Amino-3-carboxymuconate semialdehyde → H2O + Quinolinate in the cytosol. rxn02989, no gene assigned.
- 2-Oxoadipate + NAD + CoA + H+ → NADH + CO2 + Glutaryl-CoA in the cytosol. 2-oxoadipate dehydrogenase complex (EC 1.2.4.2, 1.8.1.4, 2.3.1.61), no gene assigned.